SRR9220364.asm1 (Gibbons-Lab/2021_microbiome_course_data): Carbohydrates and related molecules
Organism: an organism or community that the file does not name
8 reactions and 6 genes.
The model file names no subsystems; reactions are grouped by the subsystem or pathway that their identifiers have in BiGG, VMH, KEGG or MetaCyc, so a group may be only a fragment of its pathway.

- Starch -> Dextrin in the extracellular space. Alpha amylase (EC 3.2.1.1), encoded by k141_15_20.
- L-Arabinose + H+ + NADPH <-> L Arabinitol + NADP+ in the cytosol. Arabinose reductase (EC 1.1.1.2, 1.1.1.21), encoded by k141_22_46.
- ATP + D Gluconate <-> 6-Phospho-D-gluconate + ADP + H+ in the cytosol. Gluconokinase (EC 2.7.1.12), no gene assigned.
- Alpha L Arabinan + 3 H2O -> 3 L-Arabinose in the extracellular space. Alpha N arabinofuranosidase, encoded by k141_7_29 or k141_9_3.
- 2-Methylcitrate <-> Methylisocitrate in the cytosol. Methyl cis aconitase, no gene assigned.
- Dextrin + 2 H2O -> 2 D-Glucose in the cytosol. Maltodextrin glucosidase  dextrin, encoded by k141_16_5.
- FADH2 [cytosol] + 2 H+ [extracellular space] + Menaquinone 7 [cytosol] -> FAD [cytosol] + 2 H+ [cytosol] + Menaquinol 7 [cytosol]. Succinate dehydrogenase, no gene assigned.
- H+ + L-tartrate -> CO2 + (R)-Glycerate in the cytosol. Tartrate decarboxylase (EC 4.1.1.73), encoded by k141_15_10.